One subsystem of Generic genome-scale metabolic model of Homo sapiens (saracardoso/Metabolic_Models), a genome-scale metabolic model of Homo sapiens: 19 reactions and 33 genes.

- [protein] + serine => [protein]-L-serine + H2O in the cytosol. HMR 7197, no gene assigned.
- [protein]-L-serine + UDP-N-acetyl-D-galactosamine => H+ + Tn-antigen + UDP in the Golgi apparatus. HMR_7436 (EC 2.4.1.41), encoded by GALNT16 or GALNTL5 or GALNT7 or GALNT18 or GALNT3 or GALNT12 or GALNT8 or GALNT15 or GALNT5 or GALNT6 or GALNT1 or GALNT2 or GALNT13 or GALNT14 or GALNT10 or GALNTL6 or GALNT11 or GALNT9 or GALNT17 or GALNT4 or POC1B-GALNT4.
- Tn-antigen + UDP-N-acetylglucosamine => core 3 + H+ + UDP in the Golgi apparatus. HMR_7174 (EC 2.4.1.147), encoded by B3GNT6.
- core 3 + UDP-N-acetylglucosamine => core 4 + H+ + UDP in the Golgi apparatus. HMR_7175 (EC 2.4.1.148), encoded by GCNT3 or B3GNT6.
- Tn-antigen + UDP-N-acetylglucosamine => G00031 + H+ + UDP in the Golgi apparatus. Beta-1, 3-Galactosyl-O-Glycosyl-Glycoprotein Beta-1, 6-N-Acetylglucosaminyltransferase (EC 2.4.1.102), encoded by GCNT3 or GCNT4 or GCNT1.
- G00031 + UDP-galactose => G00032 + H+ + UDP in the Golgi apparatus. HMR 7181 (EC 2.4.1.-), encoded by B4GALT5.
- CMP-N-acetylneuraminate + Tn-antigen => CMP + H+ + sialyl-Tn antigen in the Golgi apparatus. HMR_7183 (EC 2.4.99.3), encoded by ST6GALNAC1.
- Tn-antigen + UDP-galactose => H+ + T-antigen + UDP in the Golgi apparatus. HMR_7438 (EC 2.4.1.122), encoded by C1GALT1 or C1GALT1C1.
- CMP-N-acetylneuraminate + T-antigen => CMP + H+ + sialyl-T antigen in the Golgi apparatus. HMR_7171 (EC 2.4.99.4), encoded by ST3GAL1 or ST3GAL4 or ST3GAL2.
- CMP-N-acetylneuraminate + sialyl-T antigen => CMP + disialyl-T antigen + H+ in the Golgi apparatus. HMR_7172 (EC 2.4.99.3), encoded by ST6GALNAC1.
- T-antigen + UDP-N-acetylglucosamine => core 2 + H+ + UDP in the Golgi apparatus. HMR_7440 (EC 2.4.1.102), encoded by GCNT3 or GCNT4 or GCNT1.
- core 2 + UDP-N-acetylglucosamine => glcnac-alpha-1,4-core 2 + H+ + UDP in the Golgi apparatus. HMR_8255 (EC 2.4.1.-), encoded by A4GNT.
- T-antigen + UDP-N-acetylglucosamine => glcnac-alpha-1,4-core 1 + H+ + UDP in the Golgi apparatus. HMR_8254 (EC 2.4.1.-), encoded by A4GNT.
- Tn-antigen + UDP-N-acetyl-D-galactosamine => core 5 + H+ + UDP in the Golgi apparatus. HMR_8256, no gene assigned.
- Tn-antigen + UDP-N-acetylglucosamine => core 6 + H+ + UDP in the Golgi apparatus. HMR_8257, encoded by GCNT1.
- core 6 + UDP-galactose => F1alpha + H+ + UDP in the Golgi apparatus. HMR_8258, no gene assigned.
- Tn-antigen + UDP-N-acetyl-D-galactosamine => core 7 + H+ + UDP in the Golgi apparatus. HMR_8260, no gene assigned.
- Tn-antigen + UDP-galactose => core 8 + H+ + UDP in the Golgi apparatus. HMR_8261, no gene assigned.
- UDP-N-acetyl-D-galactosamine + Protein-Linked Serine Or Threonine Residue (O-Glycosylation Site) => H+ + Tn-antigen + UDP in the Golgi apparatus. Galnac Transferase, Golgi Apparatus (EC 2.4.1.41), encoded by GALNT7 or GALNT3 or GALNT12 or GALNT8 or GALNT15 or GALNT5 or GALNT6 or GALNT1 or GALNT2 or GALNT13 or GALNT14 or GALNT10 or GALNT11 or GALNT9 or GALNT4. PMID 10767557, 12417297, 12507512, 12634319, 15147861, 9765313.

Genes: ST3GAL1, ST3GAL4, ST3GAL2, ST6GALNAC1, B3GNT6, GCNT3, GCNT4, GCNT1, B4GALT5, GALNT16, GALNTL5, GALNT7, GALNT18, GALNT3, GALNT12, GALNT8, GALNT15, GALNT5, GALNT6, GALNT1, GALNT2, GALNT13, GALNT14, GALNT10, GALNTL6, GALNT11, GALNT9, GALNT17, GALNT4, POC1B-GALNT4, C1GALT1, C1GALT1C1, A4GNT

Subsystem: O-glycan metabolism